A KEGG organism pathway
Organism: Kwoniella europaea (Eukaryotes > Fungi > Basidiomycetes > Tremellomycetes) (part 5 of 8)
Derived from the reference map by orthology, which does not show that the pathway is active here.

[Reaction sequence 83]
Step 2: Nitrite <=> Ammonia. Ammonia + 3 NAD+ + 2 H2O <=> Nitrite + 3 NADH + 3 H+ (R00787, EC 1.7.1.4). Catalysed by nitrite reductase (NAD(P)H): V865_003524 (91102327). Alternatively: Ammonia + 3 NADP+ + 2 H2O <=> Nitrite + 3 NADPH + 3 H+ (R00789, EC 1.7.1.4). Catalysed by nitrite reductase (NAD(P)H): V865_003524.

[Reaction sequence 84 (genes listed for only part of it)]
Step 1: Choline <=> Choline phosphate. ATP + Choline <=> ADP + Choline phosphate (R01021, EC 2.7.1.32). Catalysed by choline kinase: V865_001855 (91100659).
Step 2: Choline phosphate <=> CDP-choline. CTP + Choline phosphate <=> Diphosphate + CDP-choline (R01890, EC 2.7.7.15). Catalysed by choline-phosphate cytidylyltransferase: V865_004303 (91103104).
Step 3: CDP-choline <=> Phosphatidylcholine. Reaction R01321. No gene is listed for this step.

[Reaction sequence 85 (genes listed for only part of it)]
Step 1: GMP <=> Guanosine. GMP + H2O <=> Guanosine + Orthophosphate (R01227, EC 3.1.3.5). Catalysed by 5'-nucleotidase: V865_004613 (91103414).
Step 2: Guanosine <=> Guanine. Reaction R02147. No gene is listed for this step.
Step 3: Guanine <=> Xanthine. Guanine + H2O <=> Xanthine + Ammonia (R01676, EC 3.5.4.3). Catalysed by guanine deaminase: V865_003311 (91102115).
Step 4: Xanthine <=> Urate. Reaction R02103 or R02107. No gene is listed for this step.

[Reaction sequence 86 (genes listed for only part of it)]
Step 1: Lycopene <=> 3,4-Dehydrolycopene. Lycopene + Reduced acceptor + Oxygen <=> 3,4-Dehydrolycopene + Acceptor + H2O (R07518, EC 1.3.99.30). Catalysed by phytoene desaturase (3,4-didehydrolycopene-forming): V865_000408.
Step 2: 3,4-Dehydrolycopene <=> Torulene (R10508, EC 5.5.1.19). Catalysed by 15-cis-phytoene synthase / lycopene beta-cyclase: V865_008063.
Step 3: Torulene <=> 4'-Apo-beta,psi-caroten-4'-al. Reaction R09782. No gene is listed for this step.
Step 4: 4'-Apo-beta,psi-caroten-4'-al <=> Neurosporaxanthin. Reaction R09783. No gene is listed for this step.

[Further reactions]
* Cycloartenol <=> 24-Methylidenecycloartanol. Cycloartenol + S-Adenosyl-L-methionine <=> 24-Methylidenecycloartanol + S-Adenosyl-L-homocysteine (R07481, EC 2.1.1.41). Catalysed by sterol 24-C-methyltransferase: V865_008275.
* Obtusifoliol <=> 4alpha-Methyl-5alpha-ergosta-8,14,24(28)-trien-3beta-ol. Obtusifoliol + 3 [Reduced NADPH---hemoprotein reductase] + 3 Oxygen <=> 4alpha-Methyl-5alpha-ergosta-8,14,24(28)-trien-3beta-ol + Formate + 3 [Oxidized NADPH---hemoprotein reductase] + 4 H2O (R05731, EC 1.14.14.154). Catalysed by sterol 14alpha-demethylase: V865_000805.
* 4alpha-Methyl-5alpha-ergosta-8,14,24(28)-trien-3beta-ol <=> 4alpha-Methylfecosterol. 4alpha-Methyl-5alpha-ergosta-8,14,24(28)-trien-3beta-ol + NADPH + H+ <=> 4alpha-Methylfecosterol + NADP+ (R07483, EC 1.3.1.70). Catalysed by Delta14-sterol reductase: V865_000828.
* Delta7-Avenasterol <=> 5-Dehydroavenasterol. Delta7-Avenasterol + 2 Ferrocytochrome b5 + Oxygen + 2 H+ <=> 5-Dehydroavenasterol + 2 Ferricytochrome b5 + 2 H2O (R07486, EC 1.14.19.20). Catalysed by Delta7-sterol 5-desaturase: V865_004445.
* 3-Oxopropanoate <=> 3-Hydroxypropanoate. 3-Hydroxypropanoate + NADP+ <=> 3-Oxopropanoate + NADPH + H+ (R09289, EC 1.1.1.-). Catalysed by 3-hydroxy acid dehydrogenase / malonic semialdehyde reductase: V865_008449 (91107250).
* (3S)-Citramalyl-CoA <=> Acetyl-CoA + Pyruvate (R00237, EC 4.1.3.25). Catalysed by (S)-citramalyl-CoA lyase: V865_008657 (91107458).
* Lathosterol <=> 7-Dehydrocholesterol. Lathosterol + 2 Ferrocytochrome b5 + Oxygen + 2 H+ <=> 7-Dehydrocholesterol + 2 Ferricytochrome b5 + 2 H2O (R07215, EC 1.14.19.20). Catalysed by Delta7-sterol 5-desaturase: V865_004445.
* OPC8-CoA <=> trans-2-Enoyl-OPC8-CoA. OPC8-CoA + FAD <=> trans-2-Enoyl-OPC8-CoA + FADH2 (R07888, EC 1.3.3.6). Catalysed by acyl-CoA oxidase: V865_000033.
* 3-Oxo-OPC8-CoA <=> OPC6-CoA. OPC6-CoA + Acetyl-CoA <=> CoA + 3-Oxo-OPC8-CoA (R07891, EC 2.3.1.16). Catalysed by acetyl-CoA acyltransferase 1: V865_004403.
* OPC6-CoA <=> trans-2-Enoyl-OPC6-CoA. OPC6-CoA + FAD <=> trans-2-Enoyl-OPC6-CoA + FADH2 (R07892, EC 1.3.3.6). Catalysed by acyl-CoA oxidase: V865_000033.
* 3-Oxo-OPC6-CoA <=> OPC4-CoA. OPC4-CoA + Acetyl-CoA <=> CoA + 3-Oxo-OPC6-CoA (R07895, EC 2.3.1.16). Catalysed by acetyl-CoA acyltransferase 1: V865_004403.
* OPC4-CoA <=> trans-2-Enoyl-OPC4-CoA. OPC4-CoA + FAD <=> trans-2-Enoyl-OPC4-CoA + FADH2 (R07896, EC 1.3.3.6). Catalysed by acyl-CoA oxidase: V865_000033.
* 3-Oxo-OPC4-CoA <=> (+)-7-Isojasmonic acid CoA. (+)-7-Isojasmonic acid CoA + Acetyl-CoA <=> CoA + 3-Oxo-OPC4-CoA (R07899, EC 2.3.1.16). Catalysed by acetyl-CoA acyltransferase 1: V865_004403.
* Pyruvate <=> Oxaloacetate. ATP + Pyruvate + HCO3- <=> ADP + Orthophosphate + Oxaloacetate (R00344, EC 6.4.1.1). Catalysed by pyruvate carboxylase: V865_004900 (91103701).
* Citrate <=> Acetyl-CoA. ATP + Citrate + CoA <=> ADP + Orthophosphate + Acetyl-CoA + Oxaloacetate (R00352, EC 2.3.3.8). Catalysed by ATP citrate (pro-S)-lyase: V865_005752 (91104553).
* 2-Oxoglutarate <=> L-Glutamate. L-Glutamate + NADP+ + H2O <=> 2-Oxoglutarate + Ammonia + NADPH + H+ (R00248, EC 1.4.1.4). Catalysed by glutamate dehydrogenase (NADP+): V865_003821 (91102623).
* D-Erythrose 4-phosphate + Glycerone phosphate <=> Sedoheptulose 1,7-bisphosphate. Sedoheptulose 1,7-bisphosphate <=> Glycerone phosphate + D-Erythrose 4-phosphate (R01829, EC 4.1.2.13). Catalysed by fructose-bisphosphate aldolase, class II: V865_005390, V865_008578.
* Dolichyl phosphate D-mannose + [Protein]-L-serine <=> (Man)1 (Ser/Thr)1. Dolichyl phosphate D-mannose + [Protein]-L-serine <=> Dolichyl phosphate + G13027 (R07620, EC 2.4.1.109). Catalysed by dolichyl-phosphate-mannose-protein mannosyltransferase: V865_002712 (91101516), V865_005604 (91104405), V865_006027 (91104828).
* 5-Oxopentanoate <=> Glutarate. 5-Oxopentanoate + NAD+ + H2O <=> Glutarate + NADH + H+ (R02401, EC 1.2.1.20). Catalysed by succinate-semialdehyde dehydrogenase / glutarate-semialdehyde dehydrogenase: V865_005934, V865_006065.
* 1-Phosphatidyl-D-myo-inositol <=> (GlcNAc)1 (Ino-P)1. UDP-N-acetyl-D-glucosamine + 1-Phosphatidyl-D-myo-inositol <=> UDP + G00143 (R05916, EC 2.4.1.198). Catalysed by phosphatidylinositol N-acetylglucosaminyltransferase subunit A: V865_002778 (91101582); phosphatidylinositol N-acetylglucosaminyltransferase subunit H: V865_005087 (91103888); phosphatidylinositol N-acetylglucosaminyltransferase subunit C: V865_006714 (91105515); phosphatidylinositol N-acetylglucosaminyltransferase subunit Q: V865_003712 (91102515); phosphatidylinositol N-acetylglucosaminyltransferase subunit P: V865_006188 (91104989); dolichol phosphate-mannose biosynthesis regulatory protein: V865_005805 (91104606).
* (GlcNAc)1 (Ino-P)1 <=> (GlcN)1 (Ino-P)1. G00143 + H2O <=> G00144 + Acetate (R05917, EC 3.5.1.89). Catalysed by N-acetylglucosaminylphosphatidylinositol deacetylase: V865_003499 (91102302).
* (GlcN)1 (Ino-P)1 <=> (GlcN)1 (Ino(acyl)-P)1. G00144 + Palmitoyl-CoA <=> G00145 + CoA (R05918, EC 2.3.-.-). Catalysed by glucosaminylphosphatidylinositol acyltransferase: V865_001613 (91100417).
* (GlcN)1 (Ino(acyl)-P)1 <=> (GlcN)1 (Ino(acyl)-P)1 (Man)1. Dolichyl phosphate D-mannose + G00145 <=> Dolichyl phosphate + G00146 (R05919, EC 2.4.1.-). Catalysed by GPI mannosyltransferase 1 subunit M: V865_008160 (91106961).
* (GlcN)1 (Ino(acyl)-P)1 (Man)1 <=> (GlcN)1 (Ino(acyl)-P)1 (Man)2. G00146 + Dolichyl phosphate D-mannose <=> G13128 + Dolichyl phosphate (R12350, EC 2.4.1.-). Catalysed by GPI mannosyltransferase 2: V865_007472 (91106273).
* (GlcN)1 (Ino(acyl)-P)1 (Man)2 (EtN)1 (P)1 <=> (GlcN)1 (Ino(acyl)-P)1 (Man)3 (EtN)1 (P)1. Dolichyl phosphate D-mannose + G00148 <=> Dolichyl phosphate + G00149 (R05922, EC 2.4.1.-). Catalysed by GPI mannosyltransferase 3: V865_004081 (91102883).
* (GlcN)1 (Ino(acyl)-P)1 (Man)3 (EtN)1 (P)1 <=> (GlcN)1 (Ino(acyl)-P)1 (Man)3 (EtN)2 (P)2. Phosphatidylethanolamine + G00149 <=> 1,2-Diacyl-sn-glycerol + G13044 (R08107, EC 2.7.-.-). Catalysed by GPI ethanolamine phosphate transferase 3 subunit O: V865_006985 (91105786).
* (GlcNAc)4 (Man)3 (Asn)1 <=> (GlcNAc)5 (Man)3 (Asn)1. UDP-N-acetyl-D-glucosamine + G00015 <=> UDP + G00019 (R05986, EC 2.4.1.144). Catalysed by beta-1,4-mannosyl-glycoprotein beta-1,4-N-acetylglucosaminyltransferase: V865_000277 (91099081).
* (GlcA)2 (GlcNAc)1 (S)1 <=> (GlcA)1 (GlcNAc)1 (S)1. G13040 + H2O <=> G09660 + D-Glucuronate (R07818, EC 3.2.1.31). Catalysed by beta-glucuronidase: V865_003427.
* 5-Carboxy-2-pentenoyl-CoA <=> (3S)-3-Hydroxyadipyl-CoA. 5-Carboxy-2-pentenoyl-CoA + H2O <=> (3S)-3-Hydroxyadipyl-CoA (R06942, EC 4.2.1.17). Catalysed by enoyl-CoA hydratase: V865_001264.
* (3S)-3-Hydroxyadipyl-CoA <=> 3-Oxoadipyl-CoA. (3S)-3-Hydroxyadipyl-CoA + NAD+ <=> 3-Oxoadipyl-CoA + NADH + H+ (R06941, EC 1.1.1.157, 1.1.1.35). Catalysed by 3-hydroxyacyl-CoA dehydrogenase: V865_001741; 3-hydroxybutyryl-CoA dehydrogenase: V865_001983 (91100787).
* (2S,3R)-3-Hydroxybutane-1,2,3-tricarboxylate <=> Succinate. (2S,3R)-3-Hydroxybutane-1,2,3-tricarboxylate <=> Pyruvate + Succinate (R00409, EC 4.1.3.30). Catalysed by isocitrate/methylisocitrate lyase: V865_004130, V865_008221.
* D-Fructose 6-phosphate <=> D-Mannose 6-phosphate. D-Mannose 6-phosphate <=> D-Fructose 6-phosphate (R00772, EC 5.3.1.8). Catalysed by mannose-6-phosphate isomerase: V865_005322 (91104123), V865_005648 (91104449).
* Oxaloacetate <=> L-Aspartate. L-Aspartate + 2-Oxoglutarate <=> Oxaloacetate + L-Glutamate (R00355, EC 2.6.1.1). Catalysed by aspartate aminotransferase, mitochondrial: V865_005238, V865_005242.
* Pyruvate <=> L-Alanine. L-Alanine + 2-Oxoglutarate <=> Pyruvate + L-Glutamate (R00258, EC 2.6.1.2). Catalysed by alanine transaminase: V865_000137 (91098941).
* Acetate <=> Acetyl phosphate. ATP + Acetate <=> ADP + Acetyl phosphate (R00315, EC 2.7.2.1). Catalysed by acetate kinase: V865_003145 (91101949).
* Acetate <=> Acetyl-CoA. ATP + Acetate + CoA <=> AMP + Diphosphate + Acetyl-CoA (R00235, EC 6.2.1.1). Catalysed by acetyl-CoA synthetase: V865_006499 (91105300).
* 2-Oxo-3-hydroxy-4-phosphobutanoate <=> O-Phospho-4-hydroxy-L-threonine. O-Phospho-4-hydroxy-L-threonine + 2-Oxoglutarate <=> 2-Oxo-3-hydroxy-4-phosphobutanoate + L-Glutamate (R05085, EC 2.6.1.52). Catalysed by phosphoserine aminotransferase: V865_003703.
* Pyridoxine phosphate <=> Pyridoxal phosphate. Pyridoxine phosphate + Oxygen <=> Hydrogen peroxide + Pyridoxal phosphate (R00278, EC 1.4.3.5). Catalysed by pyridoxamine 5'-phosphate oxidase: V865_005653 (91104454), V865_006876 (91105677).
* D-Galactonate <=> 2-Dehydro-3-deoxy-D-galactonate. D-Galactonate <=> 2-Dehydro-3-deoxy-D-galactonate + H2O (R03033, EC 4.2.1.6). Catalysed by galactonate dehydratase: V865_001806 (91100610).
* AMP <=> IMP. AMP + H2O <=> IMP + Ammonia (R00181, EC 3.5.4.6). Catalysed by AMP deaminase: V865_007540 (91106341).
* IMP <=> Inosine. IMP + H2O <=> Inosine + Orthophosphate (R01126, EC 3.1.3.5). Catalysed by 5'-nucleotidase: V865_004613.
* AMP <=> Adenosine. AMP + H2O <=> Adenosine + Orthophosphate (R00183, EC 3.1.3.5). Catalysed by 5'-nucleotidase: V865_004613.
* L-Tryptophan <=> Tryptamine. L-Tryptophan <=> Tryptamine + CO2 (R00685, EC 4.1.1.105, 4.1.1.28). Catalysed by aromatic-L-amino-acid/L-tryptophan decarboxylase: V865_005925 (91104726).
* 17alpha-Hydroxyprogesterone <=> 5alpha-Pregnan-17alpha-ol-3,20-dione. 5alpha-Pregnan-17alpha-ol-3,20-dione + NADP+ <=> 17alpha-Hydroxyprogesterone + NADPH + H+ (R13215, EC 1.3.1.22). Catalysed by 3-oxo-5-alpha-steroid 4-dehydrogenase 1: V865_001154 (91099958).
* 2-trans,6-trans-Farnesal <=> Farnesoic acid. 2-trans,6-trans-Farnesal + NAD+ + H2O <=> Farnesoic acid + NADH + H+ (R08146, EC 1.2.1.3). Catalysed by aldehyde dehydrogenase (NAD+): V865_000009 (91098813), V865_000375 (91099179), V865_004596 (91103397), V865_005263 (91104064).
* 5,6-Dihydrouracil <=> 3-Ureidopropionate. 5,6-Dihydrouracil + H2O <=> 3-Ureidopropionate (R02269, EC 3.5.2.2). Catalysed by dihydropyrimidinase: V865_000712 (91099516), V865_003425 (91102229).
* (R)-5,6-Dihydrothymine <=> (R)-3-Ureidoisobutyrate. (R)-5,6-Dihydrothymine + H2O <=> (R)-3-Ureidoisobutyrate (R03055, EC 3.5.2.2). Catalysed by dihydropyrimidinase: V865_000712, V865_003425.
* Urate <=> 5-Hydroxyisourate. Urate + Oxygen + H2O <=> 5-Hydroxyisourate + Hydrogen peroxide (R02106, EC 1.7.3.3). Catalysed by urate oxidase: V865_001742 (91100546).
* 5-Hydroxyisourate <=> 5-Hydroxy-2-oxo-4-ureido-2,5-dihydro-1H-imidazole-5-carboxylate. 5-Hydroxyisourate + H2O <=> 5-Hydroxy-2-oxo-4-ureido-2,5-dihydro-1H-imidazole-5-carboxylate (R06601, EC 3.5.2.17). Catalysed by 5-hydroxyisourate hydrolase: V865_006966 (91105767).
* (S)-Allantoin <=> Allantoate. (S)-Allantoin + H2O <=> Allantoate (R02425, EC 3.5.2.5). Catalysed by allantoinase: V865_005862 (91104663).
* L-Threonine <=> 2-Oxobutanoate. L-Threonine <=> 2-Oxobutanoate + Ammonia (R00996, EC 4.3.1.19). Catalysed by threonine dehydratase: V865_002693, V865_007163; L-serine/L-threonine ammonia-lyase: V865_001483, V865_001541.
* L-Tyrosine <=> Tyramine. L-Tyrosine <=> Tyramine + CO2 (R00736, EC 4.1.1.28). Catalysed by aromatic-L-amino-acid/L-tryptophan decarboxylase: V865_005925.
* Ammonia <=> L-Glutamine. ATP + L-Glutamate + Ammonia <=> ADP + Orthophosphate + L-Glutamine (R00253, EC 6.3.1.2). Catalysed by glutamine synthetase: V865_004380 (91103181), V865_006468 (91105269).
* (2R)-3-Sulfolactate <=> 3-Sulfopyruvate. (2R)-3-Sulfolactate + NAD+ <=> 3-Sulfopyruvate + NADH + H+ (R07136, EC 1.1.1.37). Catalysed by malate dehydrogenase: V865_002270, V865_002645.
* 3-Aminopropanal <=> beta-Alanine. 3-Aminopropanal + NAD+ + H2O <=> beta-Alanine + NADH + H+ (R00904, EC 1.2.1.3). Catalysed by aldehyde dehydrogenase (NAD+): V865_000009, V865_000375, V865_004596, V865_005263; aldehyde dehydrogenase family 7 member A1: V865_006598.
* 8-Amino-7-(carboxyamino)nonanoate <=> Dethiobiotin. 8-Amino-7-(carboxyamino)nonanoate + ATP <=> Dethiobiotin + ADP + Orthophosphate (R12934, EC 6.3.3.3). Catalysed by bifunctional dethiobiotin synthetase / spermidine---8-amino-7-oxononanoate transaminase: V865_008546.
* N-Acetyl-alpha-D-galactosamine 1-phosphate <=> UDP-N-acetyl-D-galactosamine. UTP + N-Acetyl-alpha-D-galactosamine 1-phosphate <=> Diphosphate + UDP-N-acetyl-D-galactosamine (R10183, EC 2.7.7.83). Catalysed by UDP-N-acetylglucosamine/UDP-N-acetylgalactosamine diphosphorylase: V865_005081.
* Lycopene <=> gamma-Carotene (R05341, EC 5.5.1.19). Catalysed by 15-cis-phytoene synthase / lycopene beta-cyclase: V865_008063.
* Testosterone <=> Dihydrotestosterone. Dihydrotestosterone + NADP+ <=> Testosterone + NADPH + H+ (R02497, EC 1.3.1.22). Catalysed by 3-oxo-5-alpha-steroid 4-dehydrogenase 1: V865_001154.
* S-Adenosyl-L-homocysteine <=> L-Homocysteine. S-Adenosyl-L-homocysteine + H2O <=> Adenosine + L-Homocysteine (R00192, EC 3.13.2.1). Catalysed by adenosylhomocysteinase: V865_005914 (91104715).
* 1D-myo-Inositol 3-phosphate <=> myo-Inositol. 1D-myo-Inositol 3-phosphate + H2O <=> myo-Inositol + Orthophosphate (R01187, EC 3.1.3.25). Catalysed by myo-inositol-1(or 4)-monophosphatase: V865_002653 (91101457), V865_005371 (91104172).
* N4-Acetylaminobutanal <=> 4-Acetamidobutanoate. N4-Acetylaminobutanal + NAD+ + H2O <=> 4-Acetamidobutanoate + NADH + H+ (R05050, EC 1.2.1.3). Catalysed by aldehyde dehydrogenase (NAD+): V865_000009, V865_000375, V865_004596, V865_005263; aldehyde dehydrogenase family 7 member A1: V865_006598.
* 5-Hydroxy-L-tryptophan <=> Serotonin. 5-Hydroxy-L-tryptophan <=> Serotonin + CO2 (R02701, EC 4.1.1.28). Catalysed by aromatic-L-amino-acid/L-tryptophan decarboxylase: V865_005925.
* 3,4-Dihydroxy-L-phenylalanine <=> Dopamine. 3,4-Dihydroxy-L-phenylalanine <=> Dopamine + CO2 (R02080, EC 4.1.1.28). Catalysed by aromatic-L-amino-acid/L-tryptophan decarboxylase: V865_005925.
* (S)-Malate <=> Pyruvate + CO2. (S)-Malate + NADP+ <=> Pyruvate + CO2 + NADPH + H+ (R00216, EC 1.1.1.40). Catalysed by malate dehydrogenase (oxaloacetate-decarboxylating)(NADP+): V865_003348 (91102152).
* D-erythro-3-Methylmalate <=> 2-Oxobutanoate. 2-Oxobutanoate + CO2 + NADH + H+ <=> D-erythro-3-Methylmalate + NAD+ (R00994, EC 1.1.1.85). Catalysed by 3-isopropylmalate dehydrogenase: V865_004364.
* D-Galactose <=> alpha-D-Galactose (R10619, EC 5.1.3.3). Catalysed by aldose 1-epimerase: V865_001096 (91099900), V865_005137 (91103938).
* [Lipoyl-carrier protein E2]-N6-octanoyl-L-lysine <=> Enzyme N6-(dihydrolipoyl)lysine. [Lipoyl-carrier protein E2]-N6-octanoyl-L-lysine + [Fe-S] cluster scaffold protein carrying a [4Fe-4S]2+ cluster + 2 S-Adenosyl-L-methionine + 2 Reduced [2Fe-2S] ferredoxin + 8 H+ <=> Enzyme N6-(dihydrolipoyl)lysine + [Fe-S] cluster scaffold protein + 2 Hydrogen sulfide + 4 Fe2+ + 2 L-Methionine + 2 5'-Deoxyadenosine + 2 Oxidized [2Fe-2S] ferredoxin (R12423, EC 2.8.1.8). Catalysed by lipoyl synthase: V865_001193.
* 2,5-Dioxopentanoate <=> 2-Oxoglutarate. 2,5-Dioxopentanoate + NADP+ + H2O <=> 2-Oxoglutarate + NADPH + H+ (R00264, EC 1.2.1.3). Catalysed by aldehyde dehydrogenase (NAD+): V865_000009, V865_000375, V865_004596, V865_005263.
* 5-(2-Hydroxyethyl)-4-methylthiazole <=> 4-Methyl-5-(2-phosphooxyethyl)thiazole. ATP + 5-(2-Hydroxyethyl)-4-methylthiazole <=> ADP + 4-Methyl-5-(2-phosphooxyethyl)thiazole (R04448, EC 2.7.1.50). Catalysed by thiamine-phosphate diphosphorylase / hydroxyethylthiazole kinase: V865_001696.
* 4-Amino-5-hydroxymethyl-2-methylpyrimidine <=> 4-Amino-2-methyl-5-(phosphooxymethyl)pyrimidine. ATP + 4-Amino-5-hydroxymethyl-2-methylpyrimidine <=> ADP + 4-Amino-2-methyl-5-(phosphooxymethyl)pyrimidine (R03471, EC 2.7.1.49). Catalysed by hydroxymethylpyrimidine/phosphomethylpyrimidine kinase / thiaminase: V865_000057.
* 4-Amino-5-hydroxymethyl-2-methylpyrimidine diphosphate + 4-Methyl-5-(2-phosphooxyethyl)thiazole <=> Thiamin monophosphate. 4-Amino-5-hydroxymethyl-2-methylpyrimidine diphosphate + 4-Methyl-5-(2-phosphooxyethyl)thiazole <=> Diphosphate + Thiamin monophosphate (R03223, EC 2.5.1.3). Catalysed by thiamine-phosphate diphosphorylase / hydroxyethylthiazole kinase: V865_001696.
* gamma-Carotene <=> beta-Carotene (R03824, EC 5.5.1.19). Catalysed by 15-cis-phytoene synthase / lycopene beta-cyclase: V865_008063.
* Phenylpyruvate <=> L-Phenylalanine. L-Phenylalanine + 2-Oxoglutarate <=> Phenylpyruvate + L-Glutamate (R00694, EC 2.6.1.1, 2.6.1.5, 2.6.1.57, 2.6.1.9). Catalysed by tyrosine aminotransferase: V865_004552; histidinol-phosphate aminotransferase: V865_008249; aromatic amino acid aminotransferase I / 2-aminoadipate transaminase: V865_001887, V865_006494, V865_008211; aspartate aminotransferase, mitochondrial: V865_005238, V865_005242.
* 1D-myo-Inositol 1,3,4,6-tetrakisphosphate <=> 1D-myo-Inositol 1,3,4,5,6-pentakisphosphate. ATP + 1D-myo-Inositol 1,3,4,6-tetrakisphosphate <=> ADP + 1D-myo-Inositol 1,3,4,5,6-pentakisphosphate (R03478, EC 2.7.1.140). Catalysed by inositol-polyphosphate multikinase: V865_004663 (91103464).
* Digalacturonate <=> D-Galacturonate. Digalacturonate + H2O <=> 2 D-Galacturonate (R07413, EC 3.2.1.67). Catalysed by galacturan 1,4-alpha-galacturonidase: V865_007686 (91106487).
* CDP-ethanolamine <=> Phosphatidylethanolamine. CDP-ethanolamine + 1,2-Diacyl-sn-glycerol <=> CMP + Phosphatidylethanolamine (R02057, EC 2.7.8.1). Catalysed by ethanolaminephosphotransferase: V865_006245 (91105046).
* L-Glutamate 5-semialdehyde <=> L-Glutamate. L-Glutamate 5-semialdehyde + NADP+ + H2O <=> L-Glutamate + NADPH + H+ (R13148, EC 1.2.1.88). Catalysed by 1-pyrroline-5-carboxylate dehydrogenase: V865_006913 (91105714).
* UDP-glucuronate <=> UDP-D-xylose. UDP-glucuronate <=> UDP-D-xylose + CO2 (R01384, EC 4.1.1.35). Catalysed by UDP-glucuronate decarboxylase: V865_000355 (91099159).
* myo-Inositol <=> D-Glucuronate. myo-Inositol + Oxygen <=> D-Glucuronate + H2O (R01184, EC 1.13.99.1). Catalysed by inositol oxygenase: V865_004614 (91103415).
* O-Acetyl-L-serine + Hydrogen sulfide <=> L-Cysteine. O-Acetyl-L-serine + Hydrogen sulfide <=> L-Cysteine + Acetate (R00897, EC 2.5.1.47). Catalysed by cysteine synthase: V865_002560 (91101364), V865_003942 (91102744).
* N-Acylsphingosine <=> Glucosylceramide. UDP-glucose + N-Acylsphingosine <=> UDP + Glucosylceramide (R01497, EC 2.4.1.80). Catalysed by ceramide glucosyltransferase: V865_006720 (91105521).
* Betaine aldehyde <=> Betaine. Betaine aldehyde + NAD+ + H2O <=> Betaine + NADH + 2 H+ (R02565, EC 1.2.1.8). Catalysed by aldehyde dehydrogenase family 7 member A1: V865_006598.
* Betaine aldehyde <=> Betaine. Betaine aldehyde + NADP+ + H2O <=> Betaine + NADPH + 2 H+ (R02566, EC 1.2.1.8). Catalysed by aldehyde dehydrogenase family 7 member A1: V865_006598.
* Hexadecanoic acid <=> Palmitoyl-CoA. ATP + Hexadecanoic acid + CoA <=> AMP + Palmitoyl-CoA + Diphosphate (R01280, EC 6.2.1.3). Catalysed by long-chain-fatty-acid---CoA ligase: V865_001347 (91100151), V865_003476 (91102279), V865_007460 (91106261).
* Ubiquinone + NADH + H+ => Ubiquinol + NAD+. Ubiquinone + NADH + H+ + 4 H+ <=> Ubiquinol + NAD+ + 4 H+ (R11945, EC 7.1.1.2). Catalysed by NADH dehydrogenase (ubiquinone) Fe-S protein 1: V865_008437 (91107238); NADH dehydrogenase (ubiquinone) Fe-S protein 2: V865_003871 (91102673); NADH dehydrogenase (ubiquinone) Fe-S protein 3: V865_004570 (91103371); NADH dehydrogenase (ubiquinone) Fe-S protein 7: V865_002660 (91101464); NADH dehydrogenase (ubiquinone) Fe-S protein 8: V865_002296 (91101100); NADH dehydrogenase (ubiquinone) flavoprotein 1: V865_003079 (91101883); NADH dehydrogenase (ubiquinone) flavoprotein 2: V865_003759 (91102562).
* Ubiquinone + Succinate <=> Ubiquinol + Fumarate (R13223, EC 1.3.5.1). Catalysed by succinate dehydrogenase (ubiquinone) flavoprotein subunit: V865_001615; succinate dehydrogenase (ubiquinone) iron-sulfur subunit: V865_002269.
* D-Ribose 5-phosphate <=> 5-Phospho-alpha-D-ribose 1-diphosphate. ATP + D-Ribose 5-phosphate <=> AMP + 5-Phospho-alpha-D-ribose 1-diphosphate (R01049, EC 2.7.6.1). Catalysed by ribose-phosphate pyrophosphokinase: V865_000334 (91099138), V865_007301 (91106102).
* (Glc)3 (GlcNAc)2 (Man)9 (PP-Dol)1 + Protein asparagine <=> Dolichyl diphosphate + (Glc)3 (GlcNAc)2 (Man)9 (Asn)1. Protein asparagine + G00008 <=> Dolichyl diphosphate + G00009 (R05976, EC 2.4.99.18). Catalysed by dolichyl-diphosphooligosaccharide---protein glycosyltransferase: V865_002013 (91100817); dolichyl-diphosphooligosaccharide---protein glycosyltransferase subunit 1 (ribophorin I): V865_005715 (91104516); dolichyl-diphosphooligosaccharide---protein glycosyltransferase subunit 2 (ribophorin II): V865_007464 (91106265); dolichyl-diphosphooligosaccharide---protein glycosyltransferase subunit DAD1/OST2: V865_004386 (91103187); dolichyl-diphosphooligosaccharide---protein glycosyltransferase subunit 3/6: V865_007905 (91106706); dolichyl-diphosphooligosaccharide---protein glycosyltransferase subunit DDOST/WBP1: V865_007261 (91106062).
* ADP + Orthophosphate <=> ATP + H2O. ATP + H2O <=> ADP + Orthophosphate (R00086, EC 3.6.1.5). Catalysed by Golgi apyrase: V865_004967 (91103768).
* D-Ribose 5-phosphate + D-Glyceraldehyde 3-phosphate + L-Glutamine <=> Pyridoxal phosphate. D-Ribose 5-phosphate + D-Glyceraldehyde 3-phosphate + L-Glutamine <=> Pyridoxal phosphate + L-Glutamate + 3 H2O + Orthophosphate (R10089, EC 4.3.3.6). Catalysed by pyridoxal 5'-phosphate synthase pdxS subunit: V865_007045 (91105846); pyridoxal 5'-phosphate synthase pdxT subunit: V865_007172 (91105973).
* Octanoic acid <=> [Lipoyl-carrier protein E2]-N6-octanoyl-L-lysine. ATP + Octanoic acid + Lipoyl-carrier protein E2 <=> [Lipoyl-carrier protein E2]-N6-octanoyl-L-lysine + AMP + Diphosphate (R12429, EC 6.3.1.20). Catalysed by lipoate---protein ligase: V865_008415 (91107216).
* Hexadecanoic acid <=> Palmitoyl-CoA. Palmitoyl-CoA + H2O <=> CoA + Hexadecanoic acid (R01274, EC 3.1.2.22). Catalysed by palmitoyl-protein thioesterase: V865_000736 (91099540).
* Retinol <=> Retinal. Retinol + NAD+ <=> Retinal + NADH + H+ (R02124, EC 1.1.1.1). Catalysed by S-(hydroxymethyl)glutathione dehydrogenase / alcohol dehydrogenase: V865_007863 (91106664); alcohol dehydrogenase, propanol-preferring: V865_000158 (91098962).
* CoA <=> Acyl-carrier protein. CoA + Apo-[acyl-carrier protein] <=> Adenosine 3',5'-bisphosphate + Acyl-carrier protein (R01625, EC 2.7.8.7, 2.7.8.-). Catalysed by holo-[acyl-carrier protein] synthase: V865_001550 (91100354); 4'-phosphopantetheinyl transferase: V865_002262 (91101066).
* Hexadecanoyl-[acp] <=> Palmitoyl-CoA. Hexadecanoyl-[acp] + CoA <=> Palmitoyl-CoA + Acyl-carrier protein (R10700, EC 2.3.1.86). Catalysed by fatty acid synthase subunit beta, fungi type: V865_000464.
* Acetoacetyl-CoA <=> Acetoacetate. Succinyl-CoA + Acetoacetate <=> Succinate + Acetoacetyl-CoA (R00410, EC 2.8.3.5). Catalysed by 3-oxoacid CoA-transferase: V865_001791 (91100595).
* Acetoacetyl-CoA <=> Acetoacetate. ATP + Acetoacetate + CoA <=> AMP + Diphosphate + Acetoacetyl-CoA (R01357, EC 6.2.1.16). Catalysed by acetoacetyl-CoA synthetase: V865_000470 (91099274).
* Acetoacetyl-CoA <=> (S)-3-Hydroxybutanoyl-CoA. (S)-3-Hydroxybutanoyl-CoA + NADP+ <=> Acetoacetyl-CoA + NADPH + H+ (R01976, EC 1.1.1.157). Catalysed by 3-hydroxybutyryl-CoA dehydrogenase: V865_001983.
* Episterol <=> 5,7,24(28)-Ergostatrienol. Episterol + 2 Ferrocytochrome b5 + Oxygen + 2 H+ <=> 5,7,24(28)-Ergostatrienol + 2 Ferricytochrome b5 + 2 H2O (R07505). Catalysed by Delta7-sterol 5-desaturase: V865_004445.
* Carnosine <=> beta-Alanyl-N(pi)-methyl-L-histidine. S-Adenosyl-L-methionine + Carnosine <=> S-Adenosyl-L-homocysteine + beta-Alanyl-N(pi)-methyl-L-histidine (R02144, EC 2.1.1.22). Catalysed by carnosine N-methyltransferase: V865_006507 (91105308).
* 3-Oxopropanoate <=> beta-Alanine. beta-Alanine + 2-Oxoglutarate <=> 3-Oxopropanoate + L-Glutamate (R00908, EC 2.6.1.19). Catalysed by 4-aminobutyrate aminotransferase: V865_005931, V865_007441; 4-aminobutyrate aminotransferase / (S)-3-amino-2-methylpropionate transaminase: V865_002361.
* Methylmalonate <=> (R)-Methylmalonyl-CoA. Methylmalonate + CoA + ATP <=> (R)-Methylmalonyl-CoA + AMP + Diphosphate (R03383, EC 6.2.1.-). Catalysed by malonyl-CoA/methylmalonyl-CoA synthetase: V865_007517 (91106318).
* Propanoyl-CoA <=> 2-Methylacetoacetyl-CoA. Propanoyl-CoA + Acetyl-CoA <=> CoA + 2-Methylacetoacetyl-CoA (R00927, EC 2.3.1.16). Catalysed by acetyl-CoA acyltransferase 2: V865_004455; acetyl-CoA acyltransferase 1: V865_004403.
* Propanoyl-CoA <=> Enzyme N6-(S-propyldihydrolipoyl)lysine. Propanoyl-CoA + Enzyme N6-(dihydrolipoyl)lysine <=> CoA + Enzyme N6-(S-propyldihydrolipoyl)lysine (R10998, EC 2.3.1.168). Catalysed by 2-oxoisovalerate dehydrogenase E2 component (dihydrolipoyl transacylase): V865_004409.
* 2,5-Dichloro-4-oxohex-2-enedioate <=> 2,5-Dichloro-carboxymethylenebut-2-en-4-olide. 2,5-Dichloro-carboxymethylenebut-2-en-4-olide + H2O <=> 2,5-Dichloro-4-oxohex-2-enedioate (R06835, EC 3.1.1.45). Catalysed by carboxymethylenebutenolidase: V865_005424 (91104225).
* L-Glutamate <=> L-Glutamine. L-Glutamine + H2O <=> L-Glutamate + Ammonia (R00256, EC 6.3.5.5). Catalysed by carbamoyl-phosphate synthase large subunit: V865_007751; carbamoyl-phosphate synthase small subunit: V865_006014; carbamoyl-phosphate synthase / aspartate carbamoyltransferase: V865_000496.
* 2-Oxoglutaramate <=> 2-Oxoglutarate. 2-Oxoglutaramate + H2O <=> 2-Oxoglutarate + Ammonia (R00269, EC 3.5.1.3). Catalysed by omega-amidase: V865_003597 (91102400).
* 2-Oxoglutarate <=> L-Glutamate. 2 L-Glutamate + NAD+ <=> L-Glutamine + 2-Oxoglutarate + NADH + H+ (R00093, EC 1.4.1.14). Catalysed by glutamate synthase (NADH): V865_005570 (91104371).
* L-Glutamate <=> (S)-1-Pyrroline-5-carboxylate. (S)-1-Pyrroline-5-carboxylate + NAD+ + 2 H2O <=> L-Glutamate + NADH + H+ (R00707, EC 1.2.1.88). Catalysed by 1-pyrroline-5-carboxylate dehydrogenase: V865_006913.
* 2-Oxoglutarate <=> L-Glutamate. L-Glutamate + NAD+ + H2O <=> 2-Oxoglutarate + Ammonia + NADH + H+ (R00243, EC 1.4.1.2). Catalysed by glutamate dehydrogenase: V865_005937 (91104738).
* Glycine + 2-Oxoglutarate <=> Glyoxylate + L-Glutamate. Glycine + H2O + Oxygen <=> Glyoxylate + Ammonia + Hydrogen peroxide (R00366, EC 1.4.3.3). Catalysed by D-amino-acid oxidase: V865_000028 (91098832), V865_000711 (91099515), V865_002113 (91100917), V865_006344 (91105145).
* Glyoxylate <=> Glycolate. Glycolate + NADP+ <=> Glyoxylate + NADPH + H+ (R00465, EC 1.1.1.79). Catalysed by glyoxylate/hydroxypyruvate reductase: V865_007666.
* Glyoxylate <=> (4R)-4-Hydroxy-2-oxoglutarate. (4R)-4-Hydroxy-2-oxoglutarate <=> Pyruvate + Glyoxylate (R00471, EC 4.1.3.16). Catalysed by 4-hydroxy-2-oxoglutarate aldolase: V865_007325 (91106126).
* (4R)-4-Hydroxy-2-oxoglutarate <=> L-erythro-4-Hydroxyglutamate. L-erythro-4-Hydroxyglutamate + 2-Oxoglutarate <=> (4R)-4-Hydroxy-2-oxoglutarate + L-Glutamate (R05052, EC 2.6.1.1). Catalysed by aspartate aminotransferase, mitochondrial: V865_005238, V865_005242.
* L-erythro-4-Hydroxyglutamate <=> L-1-Pyrroline-3-hydroxy-5-carboxylate. L-1-Pyrroline-3-hydroxy-5-carboxylate + NAD+ + 2 H2O <=> L-erythro-4-Hydroxyglutamate + NADH + H+ (R04444, EC 1.2.1.88). Catalysed by 1-pyrroline-5-carboxylate dehydrogenase: V865_006913.
* L-erythro-4-Hydroxyglutamate <=> L-1-Pyrroline-3-hydroxy-5-carboxylate. L-1-Pyrroline-3-hydroxy-5-carboxylate + NADP+ + 2 H2O <=> L-erythro-4-Hydroxyglutamate + NADPH + H+ (R04445, EC 1.2.1.88). Catalysed by 1-pyrroline-5-carboxylate dehydrogenase: V865_006913.
* L-erythro-4-Hydroxyglutamate <=> L-4-Hydroxyglutamate semialdehyde. L-erythro-4-Hydroxyglutamate + NADH + H+ <=> L-4-Hydroxyglutamate semialdehyde + NAD+ + H2O (R05051, EC 1.2.1.88). Catalysed by 1-pyrroline-5-carboxylate dehydrogenase: V865_006913.
* L-Serine + Glyoxylate <=> Glycine + Hydroxypyruvate. L-Serine + Pyruvate <=> Hydroxypyruvate + L-Alanine (R00585, EC 2.6.1.51). Catalysed by alanine-glyoxylate transaminase / serine-glyoxylate transaminase / serine-pyruvate transaminase: V865_001349.
* Pyridoxine <=> Pyridoxine phosphate. ATP + Pyridoxine <=> ADP + Pyridoxine phosphate (R01909, EC 2.7.1.35). Catalysed by pyridoxine kinase: V865_001181 (91099985).
* Pyridoxine <=> Pyridoxine phosphate. Pyridoxine + Orthophosphate <=> Pyridoxine phosphate + H2O (R01911, EC 3.1.3.74). Catalysed by pyridoxal phosphate phosphatase PHOSPHO2: V865_001772 (91100576).
* Glycine <=> L-Threonine. L-Threonine <=> Glycine + Acetaldehyde (R00751, EC 4.1.2.48). Catalysed by threonine aldolase: V865_007449 (91106250).
* alpha-Aminopropiononitrile <=> Alanine. alpha-Aminopropiononitrile + 2 H2O <=> Alanine + Ammonia (R03542, EC 3.5.5.1). Catalysed by nitrilase: V865_006675 (91105476).
* gamma-Amino-gamma-cyanobutanoate <=> Glutamate. gamma-Amino-gamma-cyanobutanoate + 2 H2O <=> Glutamate + Ammonia (R01887, EC 3.5.5.1). Catalysed by nitrilase: V865_006675.
* 3-Cyano-L-alanine <=> L-Aspartate. 3-Cyano-L-alanine + 2 H2O <=> L-Aspartate + Ammonia (R00486, EC 3.5.5.4). Catalysed by beta-cyano-L-alanine hydratase/nitrilase: V865_002784 (91101588).
* Pyruvate <=> (S)-Lactate. (S)-Lactate + 2 Ferricytochrome c <=> Pyruvate + 2 Ferrocytochrome c + 2 H+ (R00196, EC 1.1.2.3). Catalysed by L-lactate dehydrogenase (cytochrome): V865_000731 (91099535), V865_001237 (91100041), V865_001312 (91100116), V865_006795 (91105596), V865_008409 (91107210).
* Acetate <=> Acetyl adenylate. ATP + Acetate <=> Diphosphate + Acetyl adenylate (R00316, EC 6.2.1.1). Catalysed by acetyl-CoA synthetase: V865_006499.
* Acetyl adenylate <=> Acetyl-CoA. Acetyl adenylate + CoA <=> AMP + Acetyl-CoA (R00236, EC 6.2.1.1). Catalysed by acetyl-CoA synthetase: V865_006499.

Name of this pathway: Metabolic pathways - Kwoniella europaea
KEGG pathway ker01100
